One subsystem of Lactobacillus saerimneri DSM 16049 (Tjmoutinho/Lactobacillus), a genome-scale metabolic model of Ligilactobacillus saerimneri DSM 16049: 3 reactions and 5 genes.
The model file names no subsystems; reactions are grouped by the subsystem or pathway that their identifiers have in BiGG, VMH, KEGG or MetaCyc, so a group may be only a fragment of its pathway.

- ATP + D-fructose-6-phosphate <=> ADP + H+ + D-fructose-1,6-bisphosphate in the cytosol. ATP:D-fructose-6-phosphate 1-phosphotransferase (EC 2.7.1.11), encoded by 1122153_._4_._peg_._1116 or (1122153_._4_._peg_._177 or 1122153_._4_._peg_._427).
- H2O + D-fructose-1,6-bisphosphate => Phosphate + D-fructose-6-phosphate in the cytosol. D-Fructose-1,6-bisphosphate 1-phosphohydrolase (EC 3.1.3.11), encoded by 1122153_._4_._peg_._1054.
- D-fructose-1,6-bisphosphate <=> Glycerone-phosphate + Glyceraldehyde3-phosphate in the cytosol. D-fructose-1,6-bisphosphate D-glyceraldehyde-3-phosphate-lyase (glycerone-phosphate-forming) (EC 4.1.2.13), encoded by 1122153_._4_._peg_._676.

Subsystem: Methane metabolism